Methionine Metabolism in Lactobacillus ingluviei str Autruche 4
Subsystem of EMBL GEMs Lactobacillus ingluviei str Autruche 4, a genome-scale metabolic model of Lactobacillus ingluviei str Autruche 4. It holds 18 reactions and 8 genes.
The model file names no subsystems; reactions are grouped by the subsystem or pathway that their identifiers have in BiGG, VMH, KEGG or MetaCyc, so a group may be only a fragment of its pathway.

1. Homoserine O trans acetylase, EC 2.3.1.31
   Acetyl-CoA + L-Homoserine <=> CoA + O Acetyl L homoserine  (cytosol)
   Genes: WP_019205503.1

2. O acetylhomoserine  thiol  lyase, EC 2.5.1.49
   Hydrogen sulfide + O Acetyl L homoserine => Acetate + H+ + L-Homocysteine  (cytosol)
   Genes: WP_019205499.1

3. Metb1, EC 2.5.1.48
   L-Cysteine + O Acetyl L homoserine => Acetate + L-Cystathionine + H+  (cytosol)
   Genes: WP_019205499.1

4. Cystathionine b-lyase, EC 4.4.1.8
   L-Cystathionine + H2O => L-Homocysteine + Ammonium + Pyruvate  (cytosol)
   Genes: WP_019206123.1 or WP_040469678.1

5. Homoserine O-succinyltransferase, EC 2.3.1.46
   L-Homoserine + Succinyl-CoA => CoA + O-Succinyl-L-homoserine  (cytosol)
   Genes: WP_019205503.1

6. O-succinylhomoserine lyase (L-cysteine), EC 2.5.1.48
   L-Cysteine + O-Succinyl-L-homoserine => L-Cystathionine + H+ + Succinate  (cytosol)
   Genes: WP_019205499.1

7. O-succinylhomoserine lyase (H2S), EC 2.5.1.48
   Hydrogen sulfide + O-Succinyl-L-homoserine => H+ + L-Homocysteine + Succinate  (cytosol)
   Genes: WP_019205499.1

8. O succinylhomoserine lyase  elimination   reversible, EC 4.2.99.9
   H2O + O-Succinyl-L-homoserine => 2-Oxobutanoate + H+ + Ammonium + Succinate  (cytosol)
   Genes: WP_019205499.1

9. S-adenosylhomocysteine nucleosidase, EC 3.2.2.9
   S-Adenosyl-L-homocysteine + H2O => Adenine + S-Ribosyl-L-homocysteine  (cytosol)
   Genes: WP_019205112.1

10. S-ribosylhomocysteine cleavage enzyme, EC 4.4.1.21
   S-Ribosyl-L-homocysteine => 4,5-dihydroxy-2,3-pentanedione + L-Homocysteine  (cytosol)
   Genes: WP_019205170.1

11. 4,5-dihydroxy-2,3-pentanedione cyclization (spontaneous)
   4,5-dihydroxy-2,3-pentanedione => (2R,4S)-2-methyl-2,4-dihydroxydihydrofuran-3-one  (cytosol)
   Genes: none (spontaneous)

12. (2R,4S)-2-methyl-2,3,3,4-tetrahydroxytetrahydrofuran synthesis (spontaneous)
   H2O + (2R,4S)-2-methyl-2,4-dihydroxydihydrofuran-3-one => (2R,4S)-2-methyl-2,3,3,4-tetrahydroxytetrahydrofuran  (cytosol)
   Genes: none (spontaneous)

13. Cytosine 5 methyltransferase, EC 2.1.1.37
   S-Adenosyl-L-methionine + Cytosine <=> S-Adenosyl-L-homocysteine + H+ + 5-Methylcytosine  (cytosol)

14. Methionine adenosyltransferase, EC 2.5.1.6
   ATP + H2O + L-Methionine => S-Adenosyl-L-methionine + Phosphate + Diphosphate  (cytosol)
   Genes: WP_019205255.1

15. Methionine oxidation (spontaneous)
   Hydrogen peroxide + L-Methionine => H2O + L-Methionine Sulfoxide  (cytosol)
   Genes: none (spontaneous)

16. L-methionine-S-oxide reductase, EC 1.8.4.14
   L-Methionine Sulfoxide + Reduced thioredoxin => H2O + L-Methionine + Oxidized thioredoxin  (cytosol)
   Genes: WP_019205397.1

17. Methionine oxidation 2 (spontaneous)
   Hydrogen peroxide + L-Methionine => H2O + L-methionine-R-sulfoxide  (cytosol)
   Genes: none (spontaneous)

18. L-methionine-R-sulfoxide reductase, EC 1.8.4.14
   L-methionine-R-sulfoxide + Reduced thioredoxin => H2O + L-Methionine + Oxidized thioredoxin  (cytosol)
   Genes: WP_019205397.1

Genes: WP_019205112.1, WP_019205499.1, WP_019206123.1, WP_040469678.1, WP_019205503.1, WP_019205255.1, WP_019205397.1, WP_019205170.1